Drug metabolism - cytochrome P450 in Pseudomonas aeruginosa
Subsystem of Pseudomonas_aeruginosa_UCBPP-PA14_SEED_model (liaochen1988/Source_code_for_Pseudomonas_Metabolomics_Paper), a genome-scale metabolic model of Pseudomonas aeruginosa. It holds 3 reactions and 5 genes.
The model file names no subsystems; reactions are grouped by the subsystem or pathway that their identifiers have in BiGG, VMH, KEGG or MetaCyc, so a group may be only a fragment of its pathway.

reaction | equation | compartment | EC | gene rule | PMID
rxn11838_c0: 4-hydroxy-5-phenyltetrahydro-1,3-oxazin-2-one:NAD+ oxidoreductase | NAD + 4-Hydroxy-5-phenyltetrahydro-1,3-oxazin-2-one ⇌ NADH + H+ + 5-Phenyl-1,3-oxazinane-2,4-dione | cytosol_0 | 1.1.1.1 | fig|287.6656.peg.5730 or fig|287.6656.peg.2928 or fig|287.6656.peg.3231 or fig|287.6656.peg.4141 or fig|287.6656.peg.5978 | -
rxn11809_c0: alcophosphamide:NAD+ oxidoreductase | NADH + H+ + Aldophosphamide ⇌ NAD + Alcophosphamide | cytosol_0 | 1.1.1.1 | fig|287.6656.peg.5730 or fig|287.6656.peg.2928 or fig|287.6656.peg.5978 or fig|287.6656.peg.4141 or fig|287.6656.peg.3231 | -
rxn11834_c0: 2-phenyl-1,3-propanediol monocarbamate:NAD+ oxidoreductase | NAD + 2-Phenyl-1,3-propanediol monocarbamate ⇌ NADH + H+ + 3-Carbamoyl-2-phenylpropionaldehyde | cytosol_0 | 1.1.1.1 | fig|287.6656.peg.5730 or fig|287.6656.peg.2928 or fig|287.6656.peg.5978 or fig|287.6656.peg.3231 or fig|287.6656.peg.4141 | -